Glyoxylate and dicarboxylate metabolism in Corynebacterium riegelii
Subsystem of 156976.3 (emmamglass/ProbioticsAndWomensHealth), a genome-scale metabolic model of Corynebacterium riegelii. It holds 6 reactions and 19 genes.
The model file names no subsystems; reactions are grouped by the subsystem or pathway that their identifiers have in BiGG, VMH, KEGG or MetaCyc, so a group may be only a fragment of its pathway.
Gene identifiers with a prefix, such as cii:CIMIT_04385, appear to be sequence matches in KEGG and can belong to other species.

- Formate + NAD => NADH + CO2 in the cytosol. Nad+ Oxidoreductase (EC 1.17.1.9, 1.2.1.2), encoded by cii:CIMIT_04385 or cdo:CDOO_05280 or cii:CIMIT_04375.
- Glycine + NAD + Tetrahydrofolate <=> NADH + CO2 + NH3 + 5-10-Methylenetetrahydrofolate in the cytosol. Aminomethyltransferase (EC 1.4.4.2, 1.8.1.4, 2.1.2.10), encoded by cgv:CGLAU_08615 or lil:LA_2115 or cii:CIMIT_01195 or ehr:EHR_12850 or kos:KORDIASMS9_03088 or cii:CIMIT_08375 or cgv:CGLAU_08620 or cthm:CFE_2278 or msd:MYSTI_06963.
- 2-Phosphoglycolate + H2O => Glycolate + Phosphate in the cytosol. Phosphoglycolate Phosphatase, Glyoxysomal (EC 3.1.3.18), encoded by cii:CIMIT_08560 or cgy:CGLY_10085.
- NAD + Glycolate <=> Glyoxalate + NADH + H+ in the cytosol. Glycolate dehydrogenase (NAD) (EC 1.1.1.26, 1.1.1.29, 1.1.99.14), encoded by hlc:CHINAEXTREME09210.
- O2 + Glycolate => H2O2 + Glyoxalate in the cytosol. (S)-2-Hydroxy-Acid Oxidase (EC 1.1.3.15), encoded by dai:Desaci_0970 or prl:BCB70_00490.
- 2 H2O2 => 2 H2O + O2 in the cytosol. CAT (EC 1.11.1.21, 1.11.1.6), encoded by cii:CIMIT_00835 or mfz:AOB57_009725.

Genes: cii:CIMIT_04385, cdo:CDOO_05280, cii:CIMIT_04375, cgv:CGLAU_08615, lil:LA_2115, cii:CIMIT_01195, ehr:EHR_12850, kos:KORDIASMS9_03088, cii:CIMIT_08375, cgv:CGLAU_08620, cthm:CFE_2278, msd:MYSTI_06963, cii:CIMIT_08560, cgy:CGLY_10085, cii:CIMIT_00835, mfz:AOB57_009725, hlc:CHINAEXTREME09210, dai:Desaci_0970, prl:BCB70_00490